Cardiolipin Biosynthesis CL(18:1(11Z)/18:3(9Z,12Z,15Z)/20:0/20:0) (SMP0081852, PW082868)

Organism: Arabidopsis thaliana
Category: Metabolite Pathway / Metabolic

Summary
Cardiolipin (CL) is an important component of the inner mitochondrial membrane, and it is essential for the optimal function of numerous enzymes that are involved in mitochondrial energy metabolism (Wikipedia). Cardiolipin biosynthesis occurs mainly in the mitochondria. All membrane-localized enzymes are coloured dark green in the image. First, dihydroxyacetone phosphate (or glycerone phosphate) from glycolysis is used by the chloroplastic enzyme glycerol-3-phosphate dehydrogenase [NAD(+)] to synthesize sn-glycerol 3-phosphate. Second, the mitochondrial enzyme glycerol-3-phosphate acyltransferase esterifies an acyl-group to the sn-1 position of sn-glycerol 3-phosphate to form 1-acyl-sn-glycerol 3-phosphate (lysophosphatidic acid or LPA). Third, the enzyme 1-acyl-sn-glycerol-3-phosphate acyltransferase converts LPA into phosphatidic acid (PA or 1,2-diacyl-sn-glycerol 3-phosphate) by esterifying an acyl-group to the sn-2 position of the glycerol backbone. PA is then transferred to the inner mitochondrial membrane to continue cardiolipin synthesis. Fourth, magnesium-dependent phosphatidate cytidylyltransferase catalyzes the conversion of PA into CDP-diacylglycerol. Fifth, CDP-diacylglycerol--glycerol-3-phosphate 3-phosphatidyltransferase synthesizes phosphatidylglycerophosphate (PGP). Sixth, phosphatidylglycerophosphatase and protein-tyrosine phosphatase dephosphorylates PGP to form phosphatidylglycerol (PG). Last, cardiolipin synthase catalyzes the synthesis of cardiolipin by transferring a phosphatidyl group from a second CDP-diacylglycerol to PG. It requires a divalent metal cation cofactor.

Proteins
Cardiolipin synthase (CMP-forming), mitochondrial (CLS, Q93YW7); Phosphatidate cytidylyltransferase 1 (CDS1, O04928); 1-acyl-sn-glycerol-3-phosphate acyltransferase 3 (LPAT3, Q9SYC8); Putative dual specificity protein phosphatase DSP8 (AT2G35680, Q9ZQP1); glycerol-3-phosphate acyltransferase 1 (GPAT1, Q9SHJ5); CDP-diacylglycerol--glycerol-3-phosphate 3-phosphatidyltransferase 1, chloroplastic (PGP1, O80952); Glycerol-3-phosphate dehydrogenase [NAD(+)] 1, chloroplastic (DHAPRD, Q9SCX9)

Metabolites
CDP-DG(18:1(11Z)/18:3(9Z,12Z,15Z)); CDP-DG(20:0/20:0); CL(18:1(11Z)/18:3(9Z,12Z,15Z)/20:0/20:0); Coenzyme A; Cytidine monophosphate; Cytidine triphosphate; Dihydroxyacetone phosphate; Glycerol 3-phosphate; Hydrogen Ion; LPA(18:1(11Z)/0:0); NAD; NADH; PA(18:1(11Z)/18:3(9Z,12Z,15Z)); PG(18:1(11Z)/18:3(9Z,12Z,15Z)); PGP(18:1(11Z)/18:3(9Z,12Z,15Z)); Phosphate; Pyrophosphate; Water; alpha-Linolenoyl-CoA; cis-Vaccenoyl-CoA

Reactions
1. NADH + Dihydroxyacetone phosphate + Hydrogen Ion => NAD + Glycerol 3-phosphate; catalyst: Glycerol-3-phosphate dehydrogenase [NAD(+)], chloroplastic (DHAPRD)
2. Glycerol 3-phosphate + cis-Vaccenoyl-CoA => Coenzyme A + LPA(18:1(11Z)/0:0); catalyst: glycerol-3-phosphate acyltransferase 1 (GPAT1)
3. alpha-Linolenoyl-CoA + LPA(18:1(11Z)/0:0) => Coenzyme A + PA(18:1(11Z)/18:3(9Z,12Z,15Z)); catalyst: 1-acyl-sn-glycerol-3-phosphate acyltransferase 3 (LPAT3)
4. Transport: PA(18:1(11Z)/18:3(9Z,12Z,15Z)) [Mitochondrial Outer Membrane] => PA(18:1(11Z)/18:3(9Z,12Z,15Z)) [Mitochondrial Inner Membrane]
5. Cytidine triphosphate + PA(18:1(11Z)/18:3(9Z,12Z,15Z)) => CDP-DG(18:1(11Z)/18:3(9Z,12Z,15Z)) + Pyrophosphate; catalyst: Phosphatidate cytidylyltransferase 1 (CDS1); EC 2.7.7.41
6. CDP-DG(18:1(11Z)/18:3(9Z,12Z,15Z)) + Glycerol 3-phosphate => Cytidine monophosphate + PGP(18:1(11Z)/18:3(9Z,12Z,15Z)); catalyst: CDP-diacylglycerol--glycerol-3-phosphate 3-phosphatidyltransferase 1, chloroplastic (PGP1); EC 2.7.8.5
7. Water + PGP(18:1(11Z)/18:3(9Z,12Z,15Z)) => PG(18:1(11Z)/18:3(9Z,12Z,15Z)) + Phosphate; catalyst: Putative dual specificity protein phosphatase DSP8 (AT2G35680)
8. CDP-DG(20:0/20:0) + PG(18:1(11Z)/18:3(9Z,12Z,15Z)) => Cytidine monophosphate + CL(18:1(11Z)/18:3(9Z,12Z,15Z)/20:0/20:0); catalyst: Cardiolipin synthase (CMP-forming), mitochondrial (CLS)

Linked pathways
Glycolysis via Dihydroxyacetone phosphate

References
PMID 22409430, PMID 22303259, PMID 9628582, PMID 27862469, PMID 14593172, PMID 12897259, PMID 11130712, PMID 14993207, PMID 9085581, PMID 12068104, PMID 10617197